Carbon metabolism - Candidatus Carsonella ruddii CE
KEGG pathway cru01200
Organism: Candidatus Carsonella ruddii CE (Prokaryotes > Bacteria > other Gammaproteobacteria > Carsonella)
Genes are placed on KEGG's reference pathway by orthology. The organism may not use every step.
Class: Pathway map

[Pentose phosphate pathway (Pentose phosphate cycle) (module M00004, partly present)]
1. beta-D-Glucose 6-phosphate => D-Glucono-1,5-lactone 6-phosphate. Reaction R02736 or R10907. No gene is listed for this step.
2. D-Glucono-1,5-lactone 6-phosphate => 6-Phospho-D-gluconate. Reaction R02035. No gene is listed for this step.
3. 6-Phospho-D-gluconate => D-Ribulose 5-phosphate. 6-Phospho-D-gluconate + NADP+ <=> D-Ribulose 5-phosphate + CO2 + NADPH + H+ (R01528, EC 1.1.1.44). Catalysed by 6-phosphogluconate dehydrogenase: gnd (A33U_045). Alternatively: 6-Phospho-D-gluconate + NAD+ <=> D-Ribulose 5-phosphate + CO2 + NADH + H+ (R10221, EC 1.1.1.343). Catalysed by 6-phosphogluconate dehydrogenase: gnd.
4. D-Ribulose 5-phosphate <=> D-Xylulose 5-phosphate (R01529, EC 5.1.3.1). Catalysed by ribulose-phosphate 3-epimerase: rpe (A33U_0102).
5. From the product of step 3: D-Ribulose 5-phosphate <=> D-Ribose 5-phosphate. Reaction R01056. No gene is listed for this step.
6. D-Ribose 5-phosphate + D-Xylulose 5-phosphate <=> Sedoheptulose 7-phosphate + D-Glyceraldehyde 3-phosphate. Sedoheptulose 7-phosphate + D-Glyceraldehyde 3-phosphate <=> D-Ribose 5-phosphate + D-Xylulose 5-phosphate (R01641, EC 2.2.1.1). Catalysed by transketolase: tktB (A33U_012).
7. Sedoheptulose 7-phosphate + D-Glyceraldehyde 3-phosphate <=> D-Erythrose 4-phosphate + D-Fructose 6-phosphate (R08575, EC 2.2.1.2). Catalysed by transaldolase: talA (A33U_0146).
8. D-Erythrose 4-phosphate + D-Xylulose 5-phosphate <=> D-Fructose 6-phosphate + D-Glyceraldehyde 3-phosphate. D-Fructose 6-phosphate + D-Glyceraldehyde 3-phosphate <=> D-Erythrose 4-phosphate + D-Xylulose 5-phosphate (R01067, EC 2.2.1.1). Catalysed by transketolase: tktB.
9. D-Fructose 6-phosphate <=> alpha-D-Glucose 6-phosphate. Reaction R13199. No gene is listed for this step.
10. alpha-D-Glucose 6-phosphate => beta-D-Glucose 6-phosphate. Reaction R02739. No gene is listed for this step.

[Further reactions]
* Succinate <=> Succinyl-CoA. ATP + Succinate + CoA <=> ADP + Orthophosphate + Succinyl-CoA (R00405, EC 6.2.1.5). Catalysed by succinyl-CoA synthetase alpha subunit: sucD (A33U_0128); succinyl-CoA synthetase beta subunit: sucC (A33U_0129).
* Glycine => L-Serine. 5,10-Methylenetetrahydrofolate + Glycine + H2O <=> Tetrahydrofolate + L-Serine (R00945, EC 2.1.2.1). Catalysed by glycine hydroxymethyltransferase: glyA (A33U_031).
* 5,10-Methylenetetrahydrofolate => 5-Methyltetrahydrofolate. 5-Methyltetrahydrofolate + NAD+ <=> 5,10-Methylenetetrahydrofolate + NADH + H+ (R07168, EC 1.5.1.54). Catalysed by methylenetetrahydrofolate reductase (NADH): metF (A33U_014).
* D-Ribose 5-phosphate <=> 5-Phospho-alpha-D-ribose 1-diphosphate. ATP + D-Ribose 5-phosphate <=> AMP + 5-Phospho-alpha-D-ribose 1-diphosphate (R01049, EC 2.7.6.1). Catalysed by ribose-phosphate pyrophosphokinase: prs (A33U_051).
* (S)-Malate => Oxaloacetate. (S)-Malate + Quinone <=> Oxaloacetate + Hydroquinone (R00361, EC 1.1.5.4). Catalysed by malate dehydrogenase (quinone): mqo (A33U_0139).

[Modules complete in this genome]
* PRPP biosynthesis, ribose-5P => PRPP (M00005)
